RNA polymerase - Staphylococcus aureus RF122
KEGG pathway sab03020
Organism: Staphylococcus aureus RF122 (Prokaryotes > Bacteria > Bacilli > Staphylococcus)
Genes are placed on KEGG's reference pathway by orthology. The organism may not use every step.
Class: Genetic Information Processing > Transcription

Genes:
* rpoB (SAB0493): DNA-dependent RNA polymerase beta subunit [K03043; EC 2.7.7.6]
* rpoC (SAB0494): DNA-directed RNA polymerase beta' subunit [K03046; EC 2.7.7.6]
* rpoA (SAB2097c): DNA-directed RNA polymerase alpha chain [K03040; EC 2.7.7.6]
* SAB1074: probable DNA-directed RNA polymerase omega chain [K03060; EC 2.7.7.6]
* rpoE (SAB2012c): probable DNA-directed RNA polymerase delta subunit [K03048]
